Lactobacillus paracasei subsp. paracasei CNCM I-4270 (Tjmoutinho/Lactobacillus): Arginine and proline metabolism
Organism: Lacticaseibacillus paracasei subsp. paracasei
11 reactions and 11 genes.
The model file names no subsystems; reactions are grouped by the subsystem or pathway that their identifiers have in BiGG, VMH, KEGG or MetaCyc, so a group may be only a fragment of its pathway.

1. ATP:L-glutamate 5-phosphotransferase, EC 2.7.2.11
   ATP + L-Glutamate <=> ADP + L-Glutamyl 5-phosphate  (cytosol)
   Genes: 1256202_._3_._peg_._2630

2. L-glutamate-5-semialdehyde:NADP+ 5-oxidoreductase (phosphorylating), EC 1.2.1.41
   NADPH + H+ + L-Glutamyl 5-phosphate => NADP + Phosphate + L-Glutamate5-semialdehyde  (cytosol)
   Genes: 1256202_._3_._peg_._976

3. L-glutamate 5-semialdehyde dehydratase (spontaneous)
   L-Glutamate5-semialdehyde => H2O + H+ + 1-Pyrroline-5-carboxylate  (cytosol)

4. L-Proline:NADP+ 5-oxidoreductase, EC 1.5.1.2
   NADP + L-Proline <=> NADPH + 2 H+ + 1-Pyrroline-5-carboxylate  (cytosol)
   Genes: 1256202_._3_._peg_._1341

5. L-Proline:NAD+ 5-oxidoreductase, EC 1.5.1.2
   NAD + L-Proline <=> NADH + 2 H+ + 1-Pyrroline-5-carboxylate  (cytosol)
   Genes: 1256202_._3_._peg_._1341

6. gamma-glutamyl-gamma aminobutyric acid dehydrogenase, EC 1.2.1.-
   H2O + NADP + gamma-glutamyl-gamma-butyraldehyde => NADPH + 2 H+ + gamma-Glutamyl-GABA  (cytosol)
   Genes: 1256202_._3_._peg_._1100

7. 4-aminobutanal:NAD+ 1-oxidoreductase, EC 1.2.1.-, 1.2.1.19, 1.2.1.3
   H2O + NAD + 4-Aminobutanal => NADH + 2 H+ + GABA  (cytosol)
   Genes: 1256202_._3_._peg_._1100 or 1256202_._3_._peg_._2260

8. L-Arginine:4-aminobutanoate amidinotransferase, EC 2.1.4.1
   L-Arginine + GABA <=> Ornithine + 4-Guanidinobutanoate  (cytosol)
   Genes: 1256202_._3_._peg_._2339 or 1256202_._3_._peg_._3009

9. L-ornithine carboxy-lyase (putrescine-forming), EC 4.1.1.17
   Ornithine + H+ => CO2 + Putrescine  (cytosol)
   Genes: (1256202_._3_._peg_._2368 or 1256202_._3_._peg_._2369) or 1256202_._3_._peg_._2014

10. L-ornithine ammonia-lyase (cyclizing; L-proline-forming), EC 4.3.1.12
   Ornithine <=> NH3 + L-Proline  (cytosol)
   Genes: 1256202_._3_._peg_._1767

11. rxn05126, EC 1.2.1.-
   H2O + NAD + gamma-glutamyl-gamma-butyraldehyde => NADH + 2 H+ + gamma-Glutamyl-GABA  (cytosol)
   Genes: 1256202_._3_._peg_._1100